Nicotinate and nicotinamide metabolism in Bacillus licheniformis (strain DSM 13 / ATCC 14580)
Subsystem of Path2Models BMID000000140530, a genome-scale metabolic model of Bacillus licheniformis (strain DSM 13 / ATCC 14580). It holds 15 reactions and 11 genes.
The model assigns no subsystems; reactions are grouped by the KEGG pathway of their KEGG reaction, so a group may be only a fragment of its pathway. Arrows are two-way because the pipeline did not curate directions.

- H(+) + hydrogen peroxide + Iminoaspartate <=> dioxygen + L-aspartate(1-) in the intracellular. L-aspartate:oxygen oxidoreductase (EC 1.4.3.16), encoded by BL01155.
- H(+) + H(+) + Iminoaspartate + NADPH <=> L-aspartate(1-) + NADP(+) in the intracellular. L-aspartate:NADP+ oxidoreductase (deaminating) (EC 1.4.1.21), encoded by BL01155.
- H(+) + H(+) + NADH(2-) + Iminoaspartate <=> L-aspartate(1-) + NAD(+) in the intracellular. L-aspartate:NAD+ oxidoreductase (deaminating) (EC 1.4.1.21), encoded by BL01155.
- H(+) + diphosphate(3-) + AMP + NAD(+) <=> NH4(+) + ATP + deamido-NAD(2-) in the intracellular. deamido-NAD+:ammonia ligase (AMP-forming) (EC 6.3.1.5, 6.3.5.1), encoded by BL01706.
- H(+) + nicotinate beta-D-ribonucleotide + ATP <=> diphosphate(3-) + deamido-NAD(2-) in the intracellular. ATP:nicotinamide-nucleotide adenylyltransferase (EC 2.7.7.1, 2.7.7.18), encoded by BL02081.
- H2O + ATP + deamido-NAD(2-) + L-glutamine zwitterion <=> H(+) + diphosphate(3-) + AMP + NAD(+) + L-glutamate in the intracellular. Deamido-NAD+:L-glutamine amido-ligase (AMP-forming) (EC 6.3.1.5, 6.3.5.1), encoded by BL01706.
- H(+) + ATP + beta-nicotinamide D-ribonucleotide <=> diphosphate(3-) + NAD(+) in the intracellular. ATP:nicotinamide-nucleotide adenylyltransferase (EC 2.7.7.1, 2.7.7.18), encoded by BL02081.
- H(+) + NADP(+) + ADP <=> ATP + NAD(+) in the intracellular. ATP:NAD+ 2'-phosphotransferase (EC 2.7.1.23), encoded by BL00367 or BL05111.
- NADPH + NAD(+) <=> NADH(2-) + NADP(+) in the intracellular. NADPH:NAD+ oxidoreductase (EC 1.6.1.1, 1.6.1.2), encoded by BL00367 or BL05111.
- 2 H(+) + 5-phosphoribosyl diphosphate + quinolinate(2-) <=> diphosphate(3-) + CO(2) + nicotinate beta-D-ribonucleotide in the intracellular. Nicotinate-nucleotide:pyrophosphate phosphoribosyltransferase (carboxylating) (EC 2.4.2.19), encoded by BL01154.
- H(+) + nicotinate + 5-phosphoribosyl diphosphate <=> diphosphate(3-) + nicotinate beta-D-ribonucleotide in the intracellular. Nicotinate D-ribonucleotide:diphosphate phosphoribosyltransferase (EC 2.4.2.11), encoded by BL02611.
- Iminoaspartate + glycerone phosphate <=> 2 H2O + quinolinate(2-) + phosphate in the intracellular. glycerone phosphate:iminosuccinate alkyltransferase (cyclizing) (EC 2.5.1.72), encoded by BL01153.
- H(+) + nicotinate + alpha-D-ribose 1-phosphate(2-) <=> beta-D-ribosylnicotinate + phosphate in the intracellular. Nicotinate D-ribonucleoside:orthophosphate ribosyltransferase (EC 2.4.2.1), encoded by BL00774 or BL01437.
- H(+) + nicotinamide + beta-D-ribose <=> beta-nicotinamide D-riboside + H2O in the intracellular. N-ribosylnicotinamide ribohydrolase (EC 3.2.2.1, 3.2.2.3), encoded by BL02627.
- H(+) + nicotinamide + alpha-D-ribose 1-phosphate(2-) <=> beta-nicotinamide D-riboside + phosphate in the intracellular. N-Ribosylnicotinamide:orthophosphate ribosyltransferase (EC 2.4.2.1), encoded by BL00774 or BL01437.

Genes: BL01155, BL01153, BL01154, BL00774, BL01437, BL02081, BL01706, BL02611, BL02627, BL00367, BL05111